Purine and Pyrimidine Biosynthesis in Achromobacter xylosoxidans
Subsystem of Achromobacter xylosoxidans GCA_013413495.1 (cristalzucsd/Achromobacter_xylosoxidans), a genome-scale metabolic model of Achromobacter xylosoxidans. It holds 27 reactions and 22 genes.
The model file names no subsystems; reactions are grouped by the subsystem or pathway that their identifiers have in BiGG, VMH, KEGG or MetaCyc, so a group may be only a fragment of its pathway.

1. Dihydroorotase (DHORTS), EC 3.5.2.3
   (S)-Dihydroorotate + H2O <=> H+ + N-Carbamoyl-L-aspartate  (cytoplasm)
   Genes: G_NYS13009__46__1 [NYS13009.1]

2. Orotidine-5'-phosphate decarboxylase (OMPDC), EC 4.1.1.23
   H+ + Orotidine 5'-phosphate => UMP + CO2  (cytoplasm)
   Genes: G_NYS14734__46__1 [NYS14734.1]

3. Orotate phosphoribosyltransferase (ORPT), EC 2.4.2.10
   Orotidine 5'-phosphate + Diphosphate <=> 5-Phospho-alpha-D-ribose 1-diphosphate + Orotate  (cytoplasm)
   Genes: G_NYS15607__46__1 [NYS15607.1]

4. Glutamine phosphoribosyldiphosphate amidotransferase (GLUPRT), EC 2.4.2.14
   L-Glutamine + H2O + 5-Phospho-alpha-D-ribose 1-diphosphate => Diphosphate + L-Glutamate + 5-Phospho-beta-D-ribosylamine  (cytoplasm)
   Genes: G_NYS12972__46__1 [NYS12972.1] or G_NYS12972__46__1 [NYS12972.1]

5. Phosphoribosylglycinamide synthase (PRAGSr), EC 6.3.4.13
   ATP + Glycine + 5-Phospho-beta-D-ribosylamine <=> H+ + ADP + Phosphate + N1-(5-Phospho-D-ribosyl)glycinamide  (cytoplasm)
   Genes: G_NYS16545__46__1 [NYS16545.1]

6. Phosphoribosylglycinamide formyltransferase (GARFT), EC 2.1.2.2
   10-Formyltetrahydrofolate + N1-(5-Phospho-D-ribosyl)glycinamide <=> H+ + 5,6,7,8-Tetrahydrofolate + N2-Formyl-N1-(5-phospho-D-ribosyl)glycinamide  (cytoplasm)
   Genes: G_NYS11712__46__1 [NYS11712.1]

7. Phosphoribosylformylglycinamidine synthase (PRFGS), EC 6.3.5.3
   ATP + L-Glutamine + H2O + N2-Formyl-N1-(5-phospho-D-ribosyl)glycinamide => 2-(Formamido)-N1-(5-phospho-D-ribosyl)acetamidine + H+ + ADP + Phosphate + L-Glutamate  (cytoplasm)
   Genes: G_NYS11888__46__1 [NYS11888.1] or G_NYS11888__46__1 [NYS11888.1]

8. Phosphoribosylaminoimidazole synthase (PRAIS), EC 6.3.3.1
   2-(Formamido)-N1-(5-phospho-D-ribosyl)acetamidine + ATP => 2 H+ + ADP + 5-amino-1-(5-phospho-D-ribosyl)imidazole + Phosphate  (cytoplasm)
   Genes: G_NYS13128__46__1 [NYS13128.1]

9. Phosphoribosylaminoimidazole carboxylase (AIRC2), EC 6.3.4.18
   5-amino-1-(5-phospho-D-ribosyl)imidazole + ATP + Bicarbonate => H+ + ADP + Phosphate + 5-phosphoribosyl-5-carboxyaminoimidazole  (cytoplasm)
   Genes: G_NYS16613__46__1 [NYS16613.1]

10. Phosphoribosylaminoimidazole carboxylase (mutase rxn) (AIRC3), EC 5.4.99.18
   5-amino-1-(5-phospho-D-ribosyl)imidazole-4-carboxylate <=> 5-phosphoribosyl-5-carboxyaminoimidazole  (cytoplasm)
   Genes: G_NYS16612__46__1 [NYS16612.1]

11. Phosphoribosylaminoimidazolecarboxamide formyltransferase (AICART), EC 2.1.2.3
   10-Formyltetrahydrofolate + 5-Amino-1-(5-Phospho-D-ribosyl)imidazole-4-carboxamide <=> 5,6,7,8-Tetrahydrofolate + 5-Formamido-1-(5-phospho-D-ribosyl)imidazole-4-carboxamide  (cytoplasm)
   Genes: G_NYS13232__46__1 [NYS13232.1]

12. IMP cyclohydrolase (IMPC), EC 2.1.2.3, 3.5.4.10
   IMP + H2O <=> 5-Formamido-1-(5-phospho-D-ribosyl)imidazole-4-carboxamide  (cytoplasm)
   Genes: G_NYS13232__46__1 [NYS13232.1]

13. GAR transformylase-T (GART), EC 2.1.2.-
   ATP + Formate + N1-(5-Phospho-D-ribosyl)glycinamide => H+ + ADP + Phosphate + N2-Formyl-N1-(5-phospho-D-ribosyl)glycinamide  (cytoplasm)
   Genes: G_NYS15571__46__1 [NYS15571.1]

14. Dihydoorotic acid dehydrogenase (quinone8) (DHORD2)
   (S)-Dihydroorotate + Ubiquinone-8 => Ubiquinol-8 + Orotate  (cytoplasm)
   Genes: G_NYS13262__46__1 [NYS13262.1]

15. CTP synthase (glutamine) (CTPS2), EC 6.3.4.2
   ATP + UTP + L-Glutamine + H2O => 2 H+ + CTP + ADP + Phosphate + L-Glutamate  (cytoplasm)
   Genes: G_NYS13583__46__1 [NYS13583.1]

16. Aspartate carbamoyltransferase (ASPCT), EC 2.1.3.2
   L-Aspartate + Carbamoyl phosphate => H+ + Phosphate + N-Carbamoyl-L-aspartate  (cytoplasm)
   Genes: G_NYS14526__46__1 [NYS14526.1] or G_NYS13806__46__1 [NYS13806.1]

17. Phosphoribosylaminoimidazolesuccinocarboxamide synthase (PRASCSi), EC 6.3.2.6
   L-Aspartate + 5-amino-1-(5-phospho-D-ribosyl)imidazole-4-carboxylate + ATP => H+ + ADP + Phosphate + (S)-2-[5-Amino-1-(5-phospho-D-ribosyl)imidazole-4-carboxamido]succinate  (cytoplasm)
   Genes: G_NYS16609__46__1 [NYS16609.1]

18. Adenylosuccinate lyase (ADSL2r), EC 4.3.2.2
   (S)-2-[5-Amino-1-(5-phospho-D-ribosyl)imidazole-4-carboxamido]succinate <=> 5-Amino-1-(5-Phospho-D-ribosyl)imidazole-4-carboxamide + Fumarate  (cytoplasm)
   Genes: G_NYS13865__46__1 [NYS13865.1]

19. Adenylsuccinate lyase (ADSL1r), EC 4.3.2.2
   N6-(1,2-Dicarboxyethyl)-AMP <=> Fumarate + AMP  (cytoplasm)
   Genes: G_NYS13865__46__1 [NYS13865.1]

20. Fumarate dependent DHORD (DHORDfum), EC 1.3.98.1
   (S)-Dihydroorotate + Fumarate => Orotate + Succinate  (cytoplasm)

21. Purine Nucleoside Phorphoramidase (PNSPA)
   GMP-N-?-(N-?-acetyl lysine methyl ester) 5'-phosphoramidate + H2O => N-?-acetyl lysine methyl ester + GMP  (cytoplasm)
   Genes: G_NYS14101__46__1 [NYS14101.1]

22. GMP reductase (GMPR), EC 1.7.1.7
   2 H+ + GMP + NADPH => IMP + Ammonium + NADP+  (cytoplasm)
   Genes: G_NYS11988__46__1 [NYS11988.1]

23. IMP dehydrogenase (IMPD), EC 1.1.1.205
   IMP + NAD+ + H2O => H+ + Xanthosine 5'-phosphate + NADH  (cytoplasm)
   Genes: G_NYS11988__46__1 [NYS11988.1]

24. GMP synthase (GMPS2), EC 6.3.5.2
   ATP + L-Glutamine + Xanthosine 5'-phosphate + H2O => 2 H+ + Diphosphate + L-Glutamate + GMP + AMP  (cytoplasm)
   Genes: G_NYS11989__46__1 [NYS11989.1]

25. GMP synthase (GMPS), EC 6.3.5.2
   Ammonium + ATP + Xanthosine 5'-phosphate => 2 H+ + Diphosphate + GMP + AMP  (cytoplasm)
   Genes: G_NYS11989__46__1 [NYS11989.1]

26. Adenylosuccinate synthase (ADSS), EC 6.3.4.4
   L-Aspartate + IMP + GTP => 2 H+ + Phosphate + GDP + N6-(1,2-Dicarboxyethyl)-AMP  (cytoplasm)
   Genes: G_NYS16475__46__1 [NYS16475.1]

27. Dihydroorotic acid (menaquinone-8) (DHORD5)
   (S)-Dihydroorotate + Menaquinone 8 => Menaquinol 8 + Orotate  (cytoplasm)

Genes: G_NYS13009__46__1, G_NYS14734__46__1, G_NYS15607__46__1, G_NYS13232__46__1, G_NYS11988__46__1, G_NYS16612__46__1, G_NYS13865__46__1, G_NYS13262__46__1, G_NYS13583__46__1, G_NYS16475__46__1, G_NYS14526__46__1, G_NYS13806__46__1, G_NYS11989__46__1, G_NYS16545__46__1, G_NYS11888__46__1, G_NYS16613__46__1, G_NYS16609__46__1, G_NYS13128__46__1, G_NYS14101__46__1, G_NYS11712__46__1, G_NYS15571__46__1, G_NYS12972__46__1